One subsystem of ccme_p (ZOROLOLO/Chroococcidiopsis_GEM), a genome-scale metabolic model of an organism or community that the file does not name: 7 reactions and 2 genes.

1. Carbamoyl-phosphate:L-ornithine carbamoyltransferase, EC 2.1.3.3
   Carbamoylphosphate + Ornithine -> Phosphate + H+ + Citrulline  (cytosol)
   Genes: NZ_CP083761_1_2907

2. trans-4-Hydroxy-L-proline:NAD+ 5-oxidoreductase, EC 1.5.1.2
   NAD + trans-4-Hydroxy-L-proline -> 2 H+ + NADH + 3-Hydroxy-L-1-pyrroline-5-carboxylate  (cytosol)
   Genes: NZ_CP083761_1_2167

3. trans-4-Hydroxy-L-proline:NADP+ 5-oxidoreductase, EC 1.5.1.2
   NADP + trans-4-Hydroxy-L-proline -> 2 H+ + NADPH + 3-Hydroxy-L-1-pyrroline-5-carboxylate  (cytosol)
   Genes: NZ_CP083761_1_2167

4. L-glutamate 5-semialdehyde dehydratase (spontaneous)
   L-Glutamate5-semialdehyde -> H2O + H+ + 1-Pyrroline-5-carboxylate  (cytosol)

5. L-Proline:NAD+ 5-oxidoreductase, EC 1.5.1.2
   2 H+ + NADH + 1-Pyrroline-5-carboxylate -> NAD + L-Proline  (cytosol)
   Genes: NZ_CP083761_1_2167

6. proline oxidase, EC 1.5.1.2
   L-Proline + Ubiquinone-8 -> H+ + 1-Pyrroline-5-carboxylate + Ubiquinol-8  (cytosol)
   Genes: NZ_CP083761_1_2167

7. L-Proline:NADP+ 5-oxidoreductase, EC 1.5.1.2
   2 H+ + NADPH + 1-Pyrroline-5-carboxylate -> NADP + L-Proline  (cytosol)
   Genes: NZ_CP083761_1_2167

Subsystem: PWY-8187